One subsystem of 1056_or_mb1_mdr_rdr_dp_mb2_lib_bz_fix (JorgeAEP/JorgeEspejel_MasterThesis), a genome-scale metabolic model of an organism or community that the file does not name: 133 reactions and 109 genes.
The model file names no subsystems; reactions are grouped by the subsystem or pathway that their identifiers have in BiGG, VMH, KEGG or MetaCyc, so a group may be only a fragment of its pathway.

1. 2-Oxobutanoate transport (transport mechanism unknown - evidence from biolog data)
   2-Oxobutanoate [extracellular space] <=> 2-Oxobutanoate [cytosol]

2. 2 Phosphoglycolate transport inout via proton symport
   2-Phosphoglycolate [extracellular space] + H+ [extracellular space] <=> 2-Phosphoglycolate [cytosol] + H+ [cytosol]

3. Trans-4-Hydroxy-L-proline transport (transport mechanism unknown - evidence from biolog data)
   Trans 4 Hydroxy L proline [extracellular space] <=> Trans 4 Hydroxy L proline [cytosol]

4. N-Acetyl-D-glucosamine transport via PEP:Pyr PTS
   N-Acetyl-D-glucosamine [extracellular space] + Phosphoenolpyruvate [cytosol] => N-Acetyl-D-glucosamine 6-phosphate [cytosol] + Pyruvate [cytosol]
   Genes: LGNGDG_01669 or (LGNGDG_01669 and LGNGDG_01670)

5. Galactose transport via PTS
   Phosphoenolpyruvate [cytosol] + D-Galactose [extracellular space] <=> Pyruvate [cytosol] + D-Galactose 6-phosphate [cytosol]
   Genes: LGNGDG_01669 and LGNGDG_01670

6. L-alanine transport via ABC system
   L-Alanine [extracellular space] + ATP [cytosol] + H2O [cytosol] => ADP [cytosol] + L-Alanine [cytosol] + H+ [cytosol] + Phosphate [cytosol]
   Genes: LGNGDG_00435 or LGNGDG_01835 or (LGNGDG_00541 and LGNGDG_01437 and LGNGDG_01816 and LGNGDG_03101 and LGNGDG_03103)

7. ARBT6Pt
   Arbutin 6-phosphate [extracellular space] <=> Arbutin 6-phosphate [cytosol]

8. Arbutin transport via PEPPyr PTS
   Arbutin [extracellular space] + Phosphoenolpyruvate [cytosol] => Arbutin 6-phosphate [cytosol] + Pyruvate [cytosol]
   Genes: LGNGDG_01669 or (LGNGDG_01669 and LGNGDG_01670)

9. L-arabinose transport via proton symport
   L-Arabinose [extracellular space] + H+ [extracellular space] => L-Arabinose [cytosol] + H+ [cytosol]
   Genes: LGNGDG_00261 or LGNGDG_00456

10. L-ascorbate transport via PEP:Pyr PTS
   L-Ascorbate [extracellular space] + Phosphoenolpyruvate [cytosol] => L-ascorbate-6-phosphate [cytosol] + Pyruvate [cytosol]
   Genes: LGNGDG_01669 and LGNGDG_01670

11. Arsenite transport via diffusion (extracellular to cytoplasm)
   Arsenite [cytosol] <=> Arsenite [extracellular space]

12. L-aspartate transport via ABC system, EC 3.6.3.21
   L-Aspartate [extracellular space] + ATP [cytosol] + H2O [cytosol] => ADP [cytosol] + L-Aspartate [cytosol] + H+ [cytosol] + Phosphate [cytosol]
   Genes: LGNGDG_00435 or LGNGDG_01835 or (LGNGDG_00435 and LGNGDG_01835) or (LGNGDG_01207 and LGNGDG_01208 and LGNGDG_01210)

13. Butanesulfonate transport via ABC system
   ATP [cytosol] + Butanesulfonate [extracellular space] + H2O [cytosol] => ADP [cytosol] + Butanesulfonate [cytosol] + H+ [cytosol] + Phosphate [cytosol]
   Genes: LGNGDG_04102 and LGNGDG_04494

14. Cadminum transport out via antiport
   Cadmium [cytosol] + H+ [extracellular space] + Potassium [extracellular space] => Cadmium [extracellular space] + H+ [cytosol] + Potassium [cytosol]
   Genes: LGNGDG_00019

15. Cellobiose transport (transport mechanism unknown - evidence from biolog data)
   Cellobiose [extracellular space] <=> Cellobiose [cytosol]

16. Choline transport via ABC system
   ATP [cytosol] + Choline [extracellular space] + H2O [cytosol] => ADP [cytosol] + Choline [cytosol] + H+ [cytosol] + Phosphate [cytosol]
   Genes: LGNGDG_00549 or LGNGDG_04354 or (LGNGDG_00549 and LGNGDG_04354)

17. Choline sulfate transport in via ABC system
   ATP [cytosol] + Choline sulfate [extracellular space] + H2O [cytosol] => ADP [cytosol] + Choline sulfate [cytosol] + H+ [cytosol] + Phosphate [cytosol]
   Genes: LGNGDG_04354 or (LGNGDG_00549 and LGNGDG_04354)

18. L-carnitine transport via ABC system
   ATP [cytosol] + L-Carnitine [extracellular space] + H2O [cytosol] => ADP [cytosol] + L-Carnitine [cytosol] + H+ [cytosol] + Phosphate [cytosol]
   Genes: LGNGDG_04354 or (LGNGDG_00549 and LGNGDG_04354)

19. Cytosine transport in via proton symport
   Cytosine [extracellular space] + H+ [extracellular space] => Cytosine [cytosol] + H+ [cytosol]
   Genes: LGNGDG_04345

20. L-cysteine transport via ABC system, EC 3.6.3.21
   ATP [cytosol] + L-Cysteine [extracellular space] + H2O [cytosol] => ADP [cytosol] + L-Cysteine [cytosol] + H+ [cytosol] + Phosphate [cytosol]
   Genes: LGNGDG_00435 or LGNGDG_01835 or (LGNGDG_00435 and LGNGDG_01835)

21. Major Facilitator(MFS) TCDB:2.A.1.14.6
   Chloride [extracellular space] <=> Chloride [cytosol]
   Genes: LGNGDG_04354

22. D-alanine transport via proton symport
   D-Alanine [extracellular space] + H+ [extracellular space] => D-Alanine [cytosol] + H+ [cytosol]
   Genes: LGNGDG_03444

23. Dextrin transport in via proton symport
   Dextrin [extracellular space] + H+ [extracellular space] => Dextrin [cytosol] + H+ [cytosol]

24. Dihydroxyacetone transport via facilitated diffusion
   Dihydroxyacetone [extracellular space] <=> Dihydroxyacetone [cytosol]

25. Dipeptide transport via ABC system  ala asp
   Ala L asp L [extracellular space] + ATP [cytosol] + H2O [cytosol] => ADP [cytosol] + Ala L asp L [cytosol] + H+ [cytosol] + Phosphate [cytosol]
   Genes: LGNGDG_01042 and LGNGDG_02888

26. Dipeptide transport via ABC system  gly glu
   ATP [cytosol] + Gly glu L [extracellular space] + H2O [cytosol] => ADP [cytosol] + Gly glu L [cytosol] + H+ [cytosol] + Phosphate [cytosol]
   Genes: LGNGDG_01042 and LGNGDG_02888

27. Dipeptide transport via ABC system  met ala
   ATP [cytosol] + H2O [cytosol] + Met L ala L C8H16N2O3S [extracellular space] => ADP [cytosol] + H+ [cytosol] + Met L ala L C8H16N2O3S [cytosol] + Phosphate [cytosol]
   Genes: LGNGDG_01042 and LGNGDG_02888

28. Dipeptide transport via ABC system  gly asp
   ATP [cytosol] + Gly asp L [extracellular space] + H2O [cytosol] => ADP [cytosol] + Gly asp L [cytosol] + H+ [cytosol] + Phosphate [cytosol]
   Genes: LGNGDG_01042 and LGNGDG_02888

29. Dipeptide transport via ABC system  gly pro L
   ATP [cytosol] + Gly pro L C7H12N2O3 [extracellular space] + H2O [cytosol] => ADP [cytosol] + Gly pro L C7H12N2O3 [cytosol] + H+ [cytosol] + Phosphate [cytosol]
   Genes: LGNGDG_01042 and LGNGDG_02888

30. Dipeptide transport via ABC system  cgly
   ATP [cytosol] + Cys Gly [extracellular space] + H2O [cytosol] => ADP [cytosol] + Cys Gly [cytosol] + H+ [cytosol] + Phosphate [cytosol]
   Genes: LGNGDG_01042 and LGNGDG_02888

31. Dipeptide transport via ABC system  ala glu
   Ala L glu L [extracellular space] + ATP [cytosol] + H2O [cytosol] => ADP [cytosol] + Ala L glu L [cytosol] + H+ [cytosol] + Phosphate [cytosol]
   Genes: LGNGDG_01042 and LGNGDG_02888

32. Dipeptide transport via ABC system  gly asn
   ATP [cytosol] + Gly asn L [extracellular space] + H2O [cytosol] => ADP [cytosol] + Gly asn L [cytosol] + H+ [cytosol] + Phosphate [cytosol]
   Genes: LGNGDG_01042 and LGNGDG_02888

33. 5-Deoxy-D-ribose transport by diffusion
   5'-deoxyribose [cytosol] => 5'-deoxyribose [extracellular space]

34. S-methyl-5-thio-D-ribose 1-phosphate transport via diffusion
   5-Methylthio-5-deoxy-D-ribulose 1-phosphate [cytosol] => 5-Methylthio-5-deoxy-D-ribulose 1-phosphate [extracellular space]

35. 1-deoxy-d-xyluose transport
   1-deoxy-D-xylulose [extracellular space] <=> 1-deoxy-D-xylulose [periplasm]

36. Ethanesulfonate transport via ABC system
   ATP [cytosol] + Ethanesulfonate [extracellular space] + H2O [cytosol] => ADP [cytosol] + Ethanesulfonate [cytosol] + H+ [cytosol] + Phosphate [cytosol]
   Genes: LGNGDG_04102 and LGNGDG_04494

37. Iron (II) transport via ABC system
   ATP [cytosol] + Fe2+ [extracellular space] + H2O [cytosol] => ADP [cytosol] + Fe2+ [cytosol] + H+ [cytosol] + Phosphate [cytosol]
   Genes: LGNGDG_03252 or LGNGDG_04873

38. Iron (III) transport via ABC system, EC 3.6.3.30
   ATP [cytosol] + Iron (Fe3+) [extracellular space] + H2O [cytosol] => ADP [cytosol] + Iron (Fe3+) [cytosol] + H+ [cytosol] + Phosphate [cytosol]
   Genes: LGNGDG_04555 or LGNGDG_04873

39. Folate transport via proton simport
   Folate [extracellular space] + H+ [extracellular space] => Folate [cytosol] + H+ [cytosol]

40. Formate transport in via proton symport
   Formate [extracellular space] + H+ [extracellular space] => Formate [cytosol] + H+ [cytosol]
   Genes: LGNGDG_01385 or LGNGDG_01386

41. D-fructose transport via PEP:Pyr PTS
   D-Fructose [extracellular space] + Phosphoenolpyruvate [cytosol] => D-Fructose 1-phosphate [cytosol] + Pyruvate [cytosol]
   Genes: LGNGDG_01669 or LGNGDG_01671 or (LGNGDG_01669 and LGNGDG_01671) or (LGNGDG_01669 and LGNGDG_02224) or (LGNGDG_01669 and LGNGDG_01670 and LGNGDG_02224)

42. Fumarate reversible transport via symport
   Fumarate [extracellular space] + H+ [extracellular space] => Fumarate [cytosol] + H+ [cytosol]
   Genes: LGNGDG_03428

43. D-galactonate transport via proton symport, reversible
   D-Galactonate [extracellular space] + H+ [extracellular space] => D-Galactonate [cytosol] + H+ [cytosol]
   Genes: LGNGDG_02582

44. Galactitol transport via PEP:Pyr PTS
   Galactitol [extracellular space] + Phosphoenolpyruvate [cytosol] => Galactitol 1-phosphate [cytosol] + Pyruvate [cytosol]
   Genes: LGNGDG_01669 or (LGNGDG_01669 and LGNGDG_01670)

45. D-galacturonate transport via proton symport, reversible
   D-Galacturonate [extracellular space] + H+ [extracellular space] => D-Galacturonate [cytosol] + H+ [cytosol]
   Genes: LGNGDG_00006 or LGNGDG_02012

46. D galactose transport in via proton symport
   D-Galactose [extracellular space] + H+ [extracellular space] => D-Galactose [cytosol] + H+ [cytosol]
   Genes: LGNGDG_00456

47. D-glucosamine transport via PEP:Pyr PTS
   D-Glucosamine [extracellular space] + Phosphoenolpyruvate [cytosol] => D-Glucosamine 6-phosphate [cytosol] + Pyruvate [cytosol]
   Genes: LGNGDG_01669 or (LGNGDG_01669 and LGNGDG_01670)

48. D-glucuronate transport via proton symport, reversible
   D-Glucuronate [extracellular space] + H+ [extracellular space] => D-Glucuronate [cytosol] + H+ [cytosol]
   Genes: LGNGDG_00006 or LGNGDG_00456 or LGNGDG_02012

49. D-glucose transport via ABC system, EC 3.6.3.17
   ATP [cytosol] + D-Glucose [extracellular space] + H2O [cytosol] => ADP [cytosol] + D-Glucose [cytosol] + H+ [cytosol] + Phosphate [cytosol]
   Genes: (LGNGDG_00798 and LGNGDG_00799 and LGNGDG_03533) or (LGNGDG_01017 and LGNGDG_01425 and LGNGDG_01426) or (LGNGDG_01423 and LGNGDG_01424 and LGNGDG_01425)

50. D-glucose transport via PEP:Pyr PTS
   D-Glucose [extracellular space] + Phosphoenolpyruvate [cytosol] => D-Glucose 6-phosphate [cytosol] + Pyruvate [cytosol]
   Genes: LGNGDG_01669 or (LGNGDG_01669 and LGNGDG_01670) or (LGNGDG_01669 and LGNGDG_01671)

51. L-glutamine transport via ABC system, EC 3.6.3.21
   ATP [cytosol] + L-Glutamine [extracellular space] + H2O [cytosol] => ADP [cytosol] + L-Glutamine [cytosol] + H+ [cytosol] + Phosphate [cytosol]
   Genes: LGNGDG_00216 or LGNGDG_00432 or LGNGDG_00435 or LGNGDG_01835 or (LGNGDG_00216 and LGNGDG_03768)

52. L-glutamate transport via ABC system, EC 3.6.3.21
   ATP [cytosol] + L-Glutamate [extracellular space] + H2O [cytosol] => ADP [cytosol] + L-Glutamate [cytosol] + H+ [cytosol] + Phosphate [cytosol]
   Genes: LGNGDG_00435 or LGNGDG_01835 or (LGNGDG_00435 and LGNGDG_01835) or (LGNGDG_01207 and LGNGDG_01208 and LGNGDG_01210)

53. Na+/glutamate symport
   L-Glutamate [extracellular space] + Sodium [extracellular space] => L-Glutamate [cytosol] + Sodium [cytosol]
   Genes: LGNGDG_00955

54. Glycine betaine transport via ABC system
   ATP [cytosol] + Glycine betaine [extracellular space] + H2O [cytosol] => ADP [cytosol] + Glycine betaine [cytosol] + H+ [cytosol] + Phosphate [cytosol]
   Genes: LGNGDG_00549 or LGNGDG_04354 or LGNGDG_05046 or (LGNGDG_00549 and LGNGDG_04354)

55. Glycine betaine transport via proton symport, reversible
   Glycine betaine [extracellular space] + H+ [extracellular space] => Glycine betaine [cytosol] + H+ [cytosol]
   Genes: LGNGDG_01773

56. Sn-Glycerol 3-phosphate transport via ABC system, EC 3.6.3.20
   ATP [cytosol] + Glycerol 3-phosphate [extracellular space] + H2O [cytosol] => ADP [cytosol] + Glycerol 3-phosphate [cytosol] + H+ [cytosol] + Phosphate [cytosol]
   Genes: (LGNGDG_00803 and LGNGDG_01425) or (LGNGDG_01015 and LGNGDG_01016)

57. Glycine transport via ABC system
   ATP [cytosol] + Glycine [periplasm] + H2O [cytosol] => ADP [cytosol] + Glycine [cytosol] + H+ [cytosol] + Phosphate [cytosol]
   Genes: LGNGDG_00318 or (LGNGDG_00571 and LGNGDG_01931 and LGNGDG_03906 and LGNGDG_04969)

58. Glutathione transport
   ATP [cytosol] + Reduced glutathione [extracellular space] + H2O [cytosol] => ADP [cytosol] + Reduced glutathione [cytosol] + H+ [cytosol] + Phosphate [cytosol]
   Genes: LGNGDG_02888 or (LGNGDG_00435 and LGNGDG_01835)

59. H2s transport (diffusion)
   Hydrogen sulfide [cytosol] <=> Hydrogen sulfide [extracellular space]
   Genes: none (spontaneous)

60. Hydrogen transport
   Hydrogen [cytosol] <=> Hydrogen [extracellular space]

61. Hexanesulfonate transport via ABC system
   ATP [cytosol] + H2O [cytosol] + Hexanesulfonate [extracellular space] => ADP [cytosol] + H+ [cytosol] + Hexanesulfonate [cytosol] + Phosphate [cytosol]
   Genes: LGNGDG_04102 and LGNGDG_04494

62. L-histidine transport via ABC system, EC 3.6.3.21
   ATP [cytosol] + H2O [cytosol] + L-Histidine [extracellular space] => ADP [cytosol] + H+ [cytosol] + L-Histidine [cytosol] + Phosphate [cytosol]
   Genes: LGNGDG_00435 or LGNGDG_01835

63. L-isoleucine transport via ABC system
   ATP [cytosol] + H2O [cytosol] + L-Isoleucine [extracellular space] => ADP [cytosol] + H+ [cytosol] + L-Isoleucine [cytosol] + Phosphate [cytosol]
   Genes: LGNGDG_00435 or LGNGDG_01835 or (LGNGDG_00541 and LGNGDG_01437 and LGNGDG_01816 and LGNGDG_03101 and LGNGDG_03103)

64. Myo-Inositol transport (transport mechanism unknown - evidence from biolog data)
   Myo-Inositol [extracellular space] <=> Myo-Inositol [cytosol]

65. Inositol transport in via ABC transport
   ATP [cytosol] + H2O [cytosol] + Myo-Inositol [extracellular space] => ADP [cytosol] + H+ [cytosol] + Myo-Inositol [cytosol] + Phosphate [cytosol]
   Genes: LGNGDG_00802

66. Isethionate transport via ABC system
   ATP [cytosol] + H2O [cytosol] + Isethionate [extracellular space] => ADP [cytosol] + H+ [cytosol] + Isethionate [cytosol] + Phosphate [cytosol]
   Genes: LGNGDG_04102 and LGNGDG_04494

67. Lactose transport via ABC system (import)
   ATP [cytosol] + H2O [cytosol] + Lactose [extracellular space] => ADP [cytosol] + H+ [cytosol] + Lactose [cytosol] + Phosphate [cytosol]
   Genes: LGNGDG_01426 or (LGNGDG_01017 and LGNGDG_01425 and LGNGDG_01426)

68. Cysteate transport via ABC system
   L-Cysteate [extracellular space] + ATP [cytosol] + H2O [cytosol] => L-Cysteate [cytosol] + ADP [cytosol] + H+ [cytosol] + Phosphate [cytosol]
   Genes: LGNGDG_04102 and LGNGDG_04494

69. L-leucine transport via ABC system
   ATP [cytosol] + H2O [cytosol] + L-Leucine [extracellular space] => ADP [cytosol] + H+ [cytosol] + L-Leucine [cytosol] + Phosphate [cytosol]
   Genes: LGNGDG_00435 or LGNGDG_01835 or (LGNGDG_00541 and LGNGDG_01437 and LGNGDG_01816 and LGNGDG_03101 and LGNGDG_03103)

70. L lysine transport out via proton antiport reversible
   H+ [extracellular space] + L-Lysine [cytosol] => H+ [cytosol] + L-Lysine [extracellular space]
   Genes: LGNGDG_02001

71. L LACt3
   H+ [extracellular space] + L-Lactate [cytosol] => H+ [cytosol] + L-Lactate [extracellular space]
   Genes: LGNGDG_00700

72. MALTHPabc
   ATP [cytosol] + H2O [cytosol] + Maltoheptaose [extracellular space] => ADP [cytosol] + H+ [cytosol] + Maltoheptaose [cytosol] + Phosphate [cytosol]
   Genes: LGNGDG_00798 and LGNGDG_00799 and LGNGDG_03533

73. Maltohexaose transport via ABC system
   ATP [cytosol] + H2O [cytosol] + Maltohexaose [extracellular space] => ADP [cytosol] + H+ [cytosol] + Maltohexaose [cytosol] + Phosphate [cytosol]
   Genes: LGNGDG_00260 and LGNGDG_03533

74. Maltotriose transport via ABC system, EC 3.6.3
   ATP [cytosol] + H2O [cytosol] + Maltotriose [extracellular space] => ADP [cytosol] + H+ [cytosol] + Maltotriose [cytosol] + Phosphate [cytosol]
   Genes: LGNGDG_00260 and LGNGDG_03533

75. Maltose transport via ABC system, EC 3.6.3.19
   ATP [cytosol] + H2O [cytosol] + Maltose [extracellular space] => ADP [cytosol] + H+ [cytosol] + Maltose [cytosol] + Phosphate [cytosol]
   Genes: LGNGDG_00260 or LGNGDG_00798 or LGNGDG_01032 or LGNGDG_03533 or LGNGDG_03536 or (LGNGDG_00798 and LGNGDG_00799 and LGNGDG_03533) or (LGNGDG_01017 and LGNGDG_01425 and LGNGDG_01426) or (LGNGDG_01423 and LGNGDG_01424 and LGNGDG_01425)

76. Maltose transport via PEP:Pyr PTS
   Maltose [extracellular space] + Phosphoenolpyruvate [cytosol] => Maltose 6'-phosphate [cytosol] + Pyruvate [cytosol]
   Genes: LGNGDG_01669 or (LGNGDG_01669 and LGNGDG_01670)

77. D-mannose transport via PEP:Pyr PTS
   D-Mannose [extracellular space] + Phosphoenolpyruvate [cytosol] => D-Mannose 6-phosphate [cytosol] + Pyruvate [cytosol]
   Genes: LGNGDG_01669 or LGNGDG_01671 or LGNGDG_02224 or (LGNGDG_01669 and LGNGDG_01670) or (LGNGDG_01669 and LGNGDG_01671)

78. Melibiose transport (transport mechanism unknown - evidence from biolog data)
   Melibiose [extracellular space] <=> Melibiose [cytosol]

79. D-methionine transport via ABC system
   ATP [cytosol] + H2O [cytosol] + D-Methionine [extracellular space] => ADP [cytosol] + H+ [cytosol] + D-Methionine [cytosol] + Phosphate [cytosol]
   Genes: LGNGDG_04357

80. L methionine R oxide transport via ABC system
   ATP [cytosol] + H2O [cytosol] + L methionine R oxide [extracellular space] => ADP [cytosol] + H+ [cytosol] + L methionine R oxide [cytosol] + Phosphate [cytosol]
   Genes: LGNGDG_04357

81. L methionine S oxide transport via ABC system
   ATP [cytosol] + H2O [cytosol] + L Methionine S oxide [extracellular space] => ADP [cytosol] + H+ [cytosol] + L Methionine S oxide [cytosol] + Phosphate [cytosol]
   Genes: LGNGDG_04357

82. L-methionine transport via ABC system
   ATP [cytosol] + H2O [cytosol] + L-Methionine [extracellular space] => ADP [cytosol] + H+ [cytosol] + L-Methionine [cytosol] + Phosphate [cytosol]
   Genes: LGNGDG_00435 or LGNGDG_01835 or LGNGDG_04357 or LGNGDG_04358

83. Magnesium transport in/out via permease (no H+)
   Magnesium [cytosol] <=> Magnesium [extracellular space]
   Genes: LGNGDG_01351 or LGNGDG_01702 or LGNGDG_02746

84. Mannitol transport via PEP:Pyr PTS
   D-Mannitol [extracellular space] + Phosphoenolpyruvate [cytosol] => D-Mannitol 1-phosphate [cytosol] + Pyruvate [cytosol]
   Genes: LGNGDG_01669 or (LGNGDG_01669 and LGNGDG_01670)

85. Manganese transport via ABC system, EC 3.6.3.35
   ATP [cytosol] + H2O [cytosol] + Manganese [extracellular space] => ADP [cytosol] + H+ [cytosol] + Manganese [cytosol] + Phosphate [cytosol]
   Genes: LGNGDG_02512 or LGNGDG_03541

86. Molybdate transport via ABC system, EC 3.6.3.29
   ATP [cytosol] + H2O [cytosol] + Molybdate [extracellular space] => ADP [cytosol] + H+ [cytosol] + Molybdate [cytosol] + Phosphate [cytosol]
   Genes: LGNGDG_00898 or LGNGDG_04373 or (LGNGDG_00888 and LGNGDG_04373) or (LGNGDG_00889 and LGNGDG_00890) or (LGNGDG_00889 and LGNGDG_00898) or (LGNGDG_00889 and LGNGDG_04373) or (LGNGDG_00890 and LGNGDG_04373) or (LGNGDG_00888 and LGNGDG_00889 and LGNGDG_04373) or (LGNGDG_00888 and LGNGDG_00890 and LGNGDG_04373) or (LGNGDG_00889 and LGNGDG_00890 and LGNGDG_00898) or (LGNGDG_00889 and LGNGDG_00890 and LGNGDG_04373) or (LGNGDG_00888 and LGNGDG_00889 and LGNGDG_00890 and LGNGDG_04373)

87. Methanesulfonate transport via ABC system
   ATP [cytosol] + H2O [cytosol] + Methanesulfonate [extracellular space] => ADP [cytosol] + H+ [cytosol] + Methanesulfonate [cytosol] + Phosphate [cytosol]
   Genes: LGNGDG_04102 and LGNGDG_04494

88. Nickel transport via ABC system, EC 3.6.3.24
   ATP [cytosol] + H2O [cytosol] + Nickel [extracellular space] => ADP [cytosol] + H+ [cytosol] + Nickel [cytosol] + Phosphate [cytosol]
   Genes: LGNGDG_01713

89. Nitrate transport in via proton symport
   H+ [extracellular space] + Nitrate [extracellular space] => H+ [cytosol] + Nitrate [cytosol]
   Genes: LGNGDG_00612

90. Octadecanoate transport via proton symport
   H+ [periplasm] + Octadecanoate (n-C18:0) [periplasm] => H+ [cytosol] + Octadecanoate (n-C18:0) [cytosol]
   Genes: LGNGDG_00970

91. Octadecenoate transport via proton symport
   H+ [periplasm] + Octadecenoate (n-C18:1) [periplasm] => H+ [cytosol] + Octadecenoate (n-C18:1) [cytosol]
   Genes: LGNGDG_00970

92. Phosphate transport in/out via three Na+ symporter
   3 Sodium [extracellular space] + Phosphate [extracellular space] => 3 Sodium [cytosol] + Phosphate [cytosol]
   Genes: LGNGDG_00625

93. Tripeptide Opp3 transport
   ATP [cytosol] + H2O [cytosol] + Proline-histidine-glutamine tripeptide [extracellular space] => ADP [cytosol] + H+ [cytosol] + Phosphate [cytosol] + Proline-histidine-glutamine tripeptide [cytosol]
   Genes: LGNGDG_02888

94. L-proline transport via ABC system
   ATP [cytosol] + H2O [cytosol] + L-Proline [extracellular space] => ADP [cytosol] + H+ [cytosol] + Phosphate [cytosol] + L-Proline [cytosol]
   Genes: LGNGDG_00435 or LGNGDG_00549 or LGNGDG_01835 or LGNGDG_05046

95. Putrescine transport via ABC system, EC 3.6.3.31
   ATP [cytosol] + H2O [cytosol] + Putrescine [extracellular space] => ADP [cytosol] + H+ [cytosol] + Phosphate [cytosol] + Putrescine [cytosol]
   Genes: LGNGDG_01713 or LGNGDG_01748 or LGNGDG_01938 or (LGNGDG_01748 and LGNGDG_01939)

96. L-Rhamnose transport (transport mechanism unknown - evidence from biolog data)
   L-Rhamnose [extracellular space] <=> L-Rhamnose [cytosol]

97. L-rhamnose transport (ATP-dependent)
   ATP [cytosol] + H2O [cytosol] + L-Rhamnose [extracellular space] => ADP [cytosol] + H+ [cytosol] + Phosphate [cytosol] + L-Rhamnose [cytosol]
   Genes: LGNGDG_01041 and LGNGDG_03625

98. Tripeptide transport
   ATP [cytosol] + H2O [cytosol] + Serine-glutamine-glycine tripeptide [extracellular space] => ADP [cytosol] + H+ [cytosol] + Phosphate [cytosol] + Serine-glutamine-glycine tripeptide [cytosol]
   Genes: LGNGDG_02888

99. L-serine transport via ABC system (periplasm)
   ATP [cytosol] + H2O [cytosol] + L-Serine [periplasm] => ADP [cytosol] + H+ [cytosol] + Phosphate [cytosol] + L-Serine [cytosol]
   Genes: LGNGDG_00571 and LGNGDG_01931 and LGNGDG_03906 and LGNGDG_04969

100. SKMt2
   H+ [extracellular space] + Shikimate [extracellular space] => H+ [cytosol] + Shikimate [cytosol]
   Genes: LGNGDG_02509

101. Siderophore Mediated Iron Acquisition: Staphyloferrin A transport via ABC
   ATP [cytosol] + H2O [cytosol] + Iron bound extracellular staphyloferrin B [extracellular space] => ADP [cytosol] + Iron (Fe3+) [cytosol] + H+ [cytosol] + Phosphate [cytosol] + Staphyloferrin B [cytosol]
   Genes: LGNGDG_04873

102. STFRNBt
   Staphyloferrin B [cytosol] => Staphyloferrin B [extracellular space]

103. Siderophore Mediated Iron Acquisition: Staphyloferrin B transport via ABC
   ATP [cytosol] + H2O [cytosol] + Iron bound extracellular staphyloferrin A [extracellular space] => ADP [cytosol] + Iron (Fe3+) [cytosol] + H+ [cytosol] + Phosphate [cytosol] + Staphyloferrin A [cytosol]
   Genes: LGNGDG_04873

104. Siderophore Mediated Iron Acquisition: Staphyloferrin A export
   ATP [cytosol] + H2O [cytosol] + Staphyloferrin A [cytosol] => ADP [cytosol] + H+ [cytosol] + Phosphate [cytosol] + Staphyloferrin A [extracellular space]
   Genes: LGNGDG_04873

105. STFRNAt
   Staphyloferrin A [cytosol] => Staphyloferrin A [extracellular space]
   Genes: LGNGDG_03684

106. Sulfate transport in via proton symport
   H+ [extracellular space] + Sulfate [extracellular space] => H+ [cytosol] + Sulfate [cytosol]
   Genes: LGNGDG_00232

107. Spermidine transport via ABC system, EC 3.6.3.31
   ATP [cytosol] + H2O [cytosol] + Spermidine [extracellular space] => ADP [cytosol] + H+ [cytosol] + Phosphate [cytosol] + Spermidine [cytosol]
   Genes: LGNGDG_01748

108. Sucrose ABC transporter (periplasm)
   ATP [cytosol] + H2O [cytosol] + Sucrose [periplasm] => ADP [cytosol] + H+ [cytosol] + Phosphate [cytosol] + Sucrose [cytosol]
   Genes: LGNGDG_00799 and LGNGDG_03533

109. Sucrose transport via PEP:Pyr PTS
   Phosphoenolpyruvate [cytosol] + Sucrose [extracellular space] => Pyruvate [cytosol] + Sucrose 6-phosphate [cytosol]
   Genes: LGNGDG_01669 or (LGNGDG_01669 and LGNGDG_01670)

110. Sulfoacetate transport via ABC system
   ATP [cytosol] + H2O [cytosol] + Sulfoacetate [extracellular space] => ADP [cytosol] + H+ [cytosol] + Phosphate [cytosol] + Sulfoacetate [cytosol]
   Genes: LGNGDG_04102 and LGNGDG_04494

111. Sulfate transport via ABC system, EC 3.6.3.25
   ATP [cytosol] + H2O [cytosol] + Sulfate [extracellular space] => ADP [cytosol] + H+ [cytosol] + Phosphate [cytosol] + Sulfate [cytosol]
   Genes: LGNGDG_04373 or LGNGDG_04555 or (LGNGDG_00888 and LGNGDG_04373) or (LGNGDG_00889 and LGNGDG_04373) or (LGNGDG_00890 and LGNGDG_04282) or (LGNGDG_00890 and LGNGDG_04373) or (LGNGDG_00888 and LGNGDG_00889 and LGNGDG_04373) or (LGNGDG_00888 and LGNGDG_00890 and LGNGDG_04373) or (LGNGDG_00889 and LGNGDG_00890 and LGNGDG_04373) or (LGNGDG_00888 and LGNGDG_00889 and LGNGDG_00890 and LGNGDG_04373) or (LGNGDG_04385 and LGNGDG_04386 and LGNGDG_04387 and LGNGDG_04388)

112. Sulfur diffusion
   Sulfur [extracellular space] <=> Sulfur [cytosol]
   Genes: none (spontaneous)

113. D-tartrate transport (transport mechanism unknown - evidence from biolog data)
   D-tartrate [extracellular space] <=> D-tartrate [cytosol]

114. Tartrate/succinate antiporter
   Succinate [cytosol] + L-tartrate [extracellular space] <=> Succinate [extracellular space] + L-tartrate [cytosol]

115. Taurine transport via ABC system, EC 3.6.3.36
   ATP [cytosol] + H2O [cytosol] + Taurine [extracellular space] => ADP [cytosol] + H+ [cytosol] + Phosphate [cytosol] + Taurine [cytosol]
   Genes: LGNGDG_01841 or LGNGDG_04371 or (LGNGDG_04102 and LGNGDG_04494) or (LGNGDG_04369 and LGNGDG_04371)

116. Alpha,alpha'-Trehalose 6-phosphate transport (transport mechanism unknown - evidence from biolog data)
   Alpha,alpha'-Trehalose 6-phosphate [extracellular space] <=> Alpha,alpha'-Trehalose 6-phosphate [cytosol]

117. Trehalose  transport via ABC system
   ATP [cytosol] + H2O [cytosol] + Trehalose [extracellular space] => ADP [cytosol] + H+ [cytosol] + Phosphate [cytosol] + Trehalose [cytosol]
   Genes: LGNGDG_00798 and LGNGDG_00799 and LGNGDG_03533

118. Trehalose transport via PEP:Pyr PTS, EC 2.7.1.69
   Phosphoenolpyruvate [cytosol] + Trehalose [extracellular space] => Pyruvate [cytosol] + Alpha,alpha'-Trehalose 6-phosphate [cytosol]
   Genes: LGNGDG_01669 or (LGNGDG_01669 and LGNGDG_01670)

119. Thiosulfate transport via ABC system, EC 3.6.3.25
   ATP [cytosol] + H2O [cytosol] + Thiosulfate [extracellular space] => ADP [cytosol] + H+ [cytosol] + Phosphate [cytosol] + Thiosulfate [cytosol]
   Genes: LGNGDG_04373 or (LGNGDG_00888 and LGNGDG_04373) or (LGNGDG_00889 and LGNGDG_04373) or (LGNGDG_00890 and LGNGDG_04282) or (LGNGDG_00890 and LGNGDG_04373) or (LGNGDG_00888 and LGNGDG_00889 and LGNGDG_04373) or (LGNGDG_00888 and LGNGDG_00890 and LGNGDG_04373) or (LGNGDG_00889 and LGNGDG_00890 and LGNGDG_04373) or (LGNGDG_00888 and LGNGDG_00889 and LGNGDG_00890 and LGNGDG_04373)

120. Uracil transport in via proton symport
   H+ [extracellular space] + Uracil [extracellular space] => H+ [cytosol] + Uracil [cytosol]
   Genes: LGNGDG_01885

121. L-valine transport via ABC system
   ATP [cytosol] + H2O [cytosol] + L-Valine [extracellular space] => ADP [cytosol] + H+ [cytosol] + Phosphate [cytosol] + L-Valine [cytosol]
   Genes: LGNGDG_00435 or LGNGDG_01835 or (LGNGDG_00541 and LGNGDG_01437 and LGNGDG_01816 and LGNGDG_03101 and LGNGDG_03103)

122. D-xylose transport via ABC system
   ATP [cytosol] + H2O [cytosol] + D-Xylose [extracellular space] => ADP [cytosol] + H+ [cytosol] + Phosphate [cytosol] + D-Xylose [cytosol]
   Genes: LGNGDG_03625 or (LGNGDG_02184 and LGNGDG_02185 and LGNGDG_02186)

123. D-xylose transport in via proton symport
   H+ [extracellular space] + D-Xylose [extracellular space] => H+ [cytosol] + D-Xylose [cytosol]
   Genes: LGNGDG_00261 or LGNGDG_00456

124. Acetoin transport via ABC system
   R Acetoin [extracellular space] + ATP [cytosol] + H2O [cytosol] => R Acetoin [cytosol] + ADP [cytosol] + H+ [cytosol] + Phosphate [cytosol]
   Genes: LGNGDG_04022 or (LGNGDG_04022 and LGNGDG_04333)

125. Acetoin efflux  via ABC system
   R Acetoin [cytosol] + ATP [cytosol] + H2O [cytosol] => R Acetoin [extracellular space] + ADP [cytosol] + H+ [cytosol] + Phosphate [cytosol]
   Genes: LGNGDG_04022 and LGNGDG_04333

126. Cobalt (Co+2) transport via diffusion (extracellular to cytoplasm)
   Co2+ [cytosol] <=> Co2+ [extracellular space]
   Genes: LGNGDG_01702

127. Cobalt transport via ABC system
   ATP [cytosol] + Co2+ [extracellular space] + H2O [cytosol] => ADP [cytosol] + Co2+ [cytosol] + H+ [cytosol] + Phosphate [cytosol]
   Genes: LGNGDG_03639

128. Copper transport via ABC system, EC 3.6.3.4
   ATP [cytosol] + Copper [extracellular space] + H2O [cytosol] => ADP [cytosol] + Copper [cytosol] + H+ [cytosol] + Phosphate [cytosol]
   Genes: LGNGDG_01405

129. Copper export via ATPase, EC 3.6.3.4
   ATP [cytosol] + Copper [cytosol] + H2O [cytosol] => ADP [cytosol] + Copper [extracellular space] + H+ [cytosol] + Phosphate [cytosol]
   Genes: LGNGDG_01405 or (LGNGDG_01405 and LGNGDG_01915)

130. D-ribose transport via ABC system, EC 3.6.3.17
   ATP [cytosol] + H2O [cytosol] + D-Ribose [extracellular space] => ADP [cytosol] + H+ [cytosol] + Phosphate [cytosol] + D-Ribose [cytosol]
   Genes: LGNGDG_02184 or (LGNGDG_01076 and LGNGDG_02976) or (LGNGDG_01642 and LGNGDG_02185) or (LGNGDG_00798 and LGNGDG_00799 and LGNGDG_03533) or (LGNGDG_01017 and LGNGDG_01425 and LGNGDG_01426) or (LGNGDG_01423 and LGNGDG_01424 and LGNGDG_01425) or (LGNGDG_01641 and LGNGDG_02184 and LGNGDG_02185) or (LGNGDG_01642 and LGNGDG_02185 and LGNGDG_02975) or (LGNGDG_02185 and LGNGDG_02975 and LGNGDG_02976)

131. D ribose transport out via ABC system
   ATP [cytosol] + H2O [cytosol] + D-Ribose [cytosol] => ADP [cytosol] + H+ [cytosol] + Phosphate [cytosol] + D-Ribose [extracellular space]
   Genes: LGNGDG_02185 and LGNGDG_02975 and LGNGDG_02976

132. Zinc transport out via antiport
   H+ [extracellular space] + Potassium [extracellular space] + Zinc [cytosol] => H+ [cytosol] + Potassium [cytosol] + Zinc [extracellular space]
   Genes: LGNGDG_00019

133. Zinc transport via ABC system, EC 3.6.3.5
   ATP [cytosol] + H2O [cytosol] + Zinc [extracellular space] => ADP [cytosol] + H+ [cytosol] + Phosphate [cytosol] + Zinc [cytosol]
   Genes: LGNGDG_04591

Genes: LGNGDG_01669, LGNGDG_01670, LGNGDG_04022, LGNGDG_04333, LGNGDG_00435, LGNGDG_01835, LGNGDG_00541, LGNGDG_01437, LGNGDG_01816, LGNGDG_03101, LGNGDG_03103, LGNGDG_00261, LGNGDG_00456, LGNGDG_01207, LGNGDG_01208, LGNGDG_01210, LGNGDG_04102, LGNGDG_04494, LGNGDG_00019, LGNGDG_00549, LGNGDG_04354, LGNGDG_01702, LGNGDG_03639, LGNGDG_04345, LGNGDG_01405, LGNGDG_01915, LGNGDG_03444, LGNGDG_01042, LGNGDG_02888, LGNGDG_03252, LGNGDG_04873, LGNGDG_04555, LGNGDG_01385, LGNGDG_01386, LGNGDG_01671, LGNGDG_02224, LGNGDG_03428, LGNGDG_02582, LGNGDG_00006, LGNGDG_02012, LGNGDG_00798, LGNGDG_00799, LGNGDG_03533, LGNGDG_01017, LGNGDG_01425, LGNGDG_01426, LGNGDG_01423, LGNGDG_01424, LGNGDG_00216, LGNGDG_00432, LGNGDG_03768, LGNGDG_00955, LGNGDG_05046, LGNGDG_01773, LGNGDG_00803, LGNGDG_01015, LGNGDG_01016, LGNGDG_00318, LGNGDG_00571, LGNGDG_01931, LGNGDG_03906, LGNGDG_04969, LGNGDG_00802, LGNGDG_02001, LGNGDG_00700, LGNGDG_00260, LGNGDG_01032, LGNGDG_03536, LGNGDG_04357, LGNGDG_04358, LGNGDG_01351, LGNGDG_02746, LGNGDG_02512, LGNGDG_03541, LGNGDG_00898, LGNGDG_04373, LGNGDG_00888, LGNGDG_00889, LGNGDG_00890, LGNGDG_01713, LGNGDG_00612, LGNGDG_00970, LGNGDG_00625, LGNGDG_01748, LGNGDG_01938, LGNGDG_01939, LGNGDG_02184, LGNGDG_01076, LGNGDG_02976, LGNGDG_01642, LGNGDG_02185, LGNGDG_01641, LGNGDG_02975, LGNGDG_01041, LGNGDG_03625, LGNGDG_02509, LGNGDG_00232, LGNGDG_03684, LGNGDG_04282, LGNGDG_04385, LGNGDG_04386, LGNGDG_04387, LGNGDG_04388, LGNGDG_01841, LGNGDG_04371, LGNGDG_04369, LGNGDG_01885, LGNGDG_02186, LGNGDG_04591

Subsystem: Transport